One subsystem of 1287308.0 (lanl/friendlyNets), a genome-scale metabolic model of Mesorhizobium sp. LSHC440B00: 17 reactions and 43 genes.
The model file names no subsystems; reactions are grouped by the subsystem or pathway that their identifiers have in BiGG, VMH, KEGG or MetaCyc, so a group may be only a fragment of its pathway.

1. L-Aspartic acid:oxygen oxidoreductase (deaminating), EC 1.4.3.16, 1.4.3.2
   H2O + O2 + L-Aspartate -> H2O2 + NH3 + Oxaloacetate  (cytosol)
   Genes: ESX29420.1

2. L-Aspartate:2-oxoglutarate aminotransferase, EC 2.6.1.1
   2-Oxoglutarate + L-Aspartate <-> L-Glutamate + Oxaloacetate  (cytosol)
   Genes: ESX27063.1 or ESX31529.1 or ESX26480.1 or ESX28471.1 or ESX32609.1 or ESX24816.1 or ESX26222.1 or ESX28883.1 or ESX32280.1 or ESX29373.1

3. L-glutamine:D-fructose-6-phosphate isomerase (deaminating), EC 2.6.1.16
   L-Glutamine + D-fructose-6-phosphate <-> L-Glutamate + D-Glucosamine phosphate  (cytosol)
   Genes: ESX26284.1 or ESX29411.1

4. L-Glutamate:NAD+ oxidoreductase (deaminating), EC 1.4.1.2, 1.4.1.3, 1.4.1.4
   H2O + NAD + L-Glutamate <-> NADH + NH3 + 2-Oxoglutarate + H+  (cytosol)
   Genes: ESX28009.1

5. 4-Aminobutanoate:2-oxoglutarate aminotransferase, EC 2.6.1.19
   GABA + 2-Oxoglutarate <-> L-Glutamate + 4-Oxobutanoate  (cytosol)
   Genes: ESX28429.1

6. L-Glutamate:ammonia ligase (ADP-forming), EC 6.3.1.2
   ATP + NH3 + L-Glutamate -> ADP + Phosphate + L-Glutamine + H+  (cytosol)
   Genes: ESX29292.1 or ESX26430.1 or ESX26431.1 or ESX29062.1

7. L-aspartate:L-glutamine amido-ligase (AMP-forming), EC 6.3.5.4
   L-Glutamine + H2O + ATP + L-Aspartate -> L-Asparagine + PPi + AMP + L-Glutamate + 2 H+  (cytosol)
   Genes: ESX32096.1 or ESX32369.1 or ESX32362.1 or ESX30620.1 or ESX32083.1 or ESX32888.1

8. L-Glutamate:NADP+ oxidoreductase (deaminating), EC 1.4.1.3, 1.4.1.4
   H2O + NADP + L-Glutamate <-> NADPH + NH3 + 2-Oxoglutarate + H+  (cytosol)
   Genes: ESX31972.1 or ESX29063.1 or ESX31973.1

9. L-Glutamate:NADP+ oxidoreductase (transaminating), EC 1.4.1.13
   NADP + 2 L-Glutamate <-> NADPH + 2-Oxoglutarate + L-Glutamine + H+  (cytosol)
   Genes: ESX31973.1 and (ESX31972.1 or ESX29063.1)

10. L-Glutamine amidohydrolase, EC 3.5.1.2, 3.5.1.38, 6.3.5.4
   H2O + L-Glutamine -> NH3 + L-Glutamate  (cytosol)
   Genes: ESX26300.1 or ESX26361.1 or ESX32294.1 or ESX32311.1

11. (S)-1-pyrroline-5-carboxylate:NADP+ oxidoreductase, EC 1.5.1.12
   2 H2O + NADP + 1-Pyrroline-5-carboxylate <-> NADPH + L-Glutamate + H+  (cytosol)
   Genes: ESX29779.1 or ESX18026.1

12. Succinate-semialdehyde:NADP+ oxidoreductase, EC 1.2.1.16, 1.2.1.79
   4-Oxobutanoate + H2O + NADP -> Succinate + NADPH + 2 H+  (cytosol)
   Genes: ESX28851.1 or ESX29523.1 or ESX29596.1 or ESX29773.1

13. aspartate racemase, EC 5.1.1.13
   L-Aspartate <-> D-Aspartate  (cytosol)
   Genes: ESX29585.1

14. Carbon-dioxide:ammonia ligase (ADP-forming,carbamate-phosphorylating), EC 6.3.4.16, 6.3.4.16-
   H2O + 2 ATP + CO2 + NH3 -> Carbamoylphosphate + 2 ADP + Phosphate + 3 H+  (cytosol)
   Genes: ESX31449.1

15. L-Alanine:NAD+ oxidoreductase (deaminating), EC 1.4.1.1
   H2O + NAD + L-Alanine <-> NADH + NH3 + Pyruvate + H+  (cytosol)
   Genes: ESX26445.1

16. L-Citrulline:L-aspartate ligase (AMP-forming), EC 6.3.4.5
   Citrulline + ATP + L-Aspartate -> PPi + AMP + 2 H+ + L-Argininosuccinate  (cytosol)
   Genes: ESX23579.1

17. 2-(Nomega-L-arginino)succinate arginine-lyase (fumarate-forming), EC 4.3.2.1
   L-Argininosuccinate <-> L-Arginine + Fumarate  (cytosol)
   Genes: ESX31552.1

Subsystem: Alanine, aspartate and glutamate metabolism